One subsystem of AGORA2 Streptococcus pneumoniae 2070109, a genome-scale metabolic model of Streptococcus pneumoniae 2070109, version 2.01: 9 reactions and 9 genes.

1. acyl-carrier protein synthase, EC 2.7.8.7
   apoprotein + CoA → acyl carrier protein + H+ + adenosine 3,5-bismonophosphate(4-)  (cytosol)
   Genes: AMCSP04_RS10395

2. 2 dehydropantoate 2 reductase, EC 1.1.1.169
   2-Dehydropantoate + H+ + NADPH ⇌ NADP+ + (R)-Pantoate  (cytosol)
   Genes: AMCSP04_RS05070

3. Pantothenate Kinase, EC 2.7.1.33
   ATP + (R)-Pantothenate → D-4-Phosphopantothenate + ADP + H+  (cytosol)
   Genes: 914132.3.815_7.peg

4. Phosphopantothenate-Cysteine Ligase, EC 6.3.2.-, 6.3.2.5
   D-4-Phosphopantothenate + ATP + L-cysteine → N-((R)-4-Phosphopantothenoyl)-L-cysteine + AMP + H+ + Diphosphate  (cytosol)
   Genes: AMCSP04_RS09095

5. Phosphopantothenoylcysteine Decarboxylase, EC 4.1.1.36
   N-((R)-4-Phosphopantothenoyl)-L-cysteine + H+ → CO2 + Pantetheine 4-phosphate  (cytosol)
   Genes: 914132.3.1283.peg

6. Phosphopantetheine Adenylyltransferase (Ec 2.7.7.3)
   ATP + H+ + Pantetheine 4-phosphate → Dephospho-CoA + Diphosphate  (cytosol)
   Genes: 914132.3.1796_15.peg or 914132.3.1797_15.peg

7. Dephospho Coenzyme A Kinase, EC 2.7.1.24
   ATP + Dephospho-CoA → ADP + CoA + H+  (cytosol)
   Genes: 914132.3.952_12.peg

8. ATP:Pantothenate 4-Phosphotransferase, EC 2.7.1.33
   ATP + pantetheine ⇌ ADP + H+ + Pantetheine 4-phosphate  (cytosol)
   Genes: 914132.3.815_7.peg

9. (R)-4-Phosphopantothenate:L-Cysteine Ligase Ec:6.3.2.5
   D-4-Phosphopantothenate + CTP + L-cysteine → N-((R)-4-Phosphopantothenoyl)-L-cysteine + CMP + H+ + Diphosphate  (cytosol)
   Genes: 914132.3.1282.peg

Subsystem: CoA synthesis